Path2Models BMID000000142362: Tetracycline biosynthesis
Organism: Neisseria meningitidis serogroup B / serotype 15 (strain H44/76)
1 reaction and 4 genes.
The model assigns no subsystems; reactions are grouped by the KEGG pathway of their KEGG reaction, so a group may be only a fragment of its pathway. Arrows are two-way because the pipeline did not curate directions.

1. Acetyl-CoA:carbon-dioxide ligase (ADP-forming) (MNXR358_i), EC 6.4.1.2
   H(+) + malonyl-CoA(5-) + ADP + phosphate ⇌ acetyl-CoA(4-) + ATP + bicarbonate  (intracellular)
   Genes: NMBH4476_1032 or NMBH4476_1510 or NMBH4476_1803 or NMBH4476_1804
   KEGG R00742